SRR9220450.asm1 (Gibbons-Lab/2021_microbiome_course_data): Nitrogen metabolism
Organism: an organism or community that the file does not name
26 reactions and 34 genes.
The model file names no subsystems; reactions are grouped by the subsystem or pathway that their identifiers have in BiGG, VMH, KEGG or MetaCyc, so a group may be only a fragment of its pathway.

1. 4-(2-Aminoethyl)-1,2-benzenediol:oxygen oxidoreductase(deaminating)(flavin-containing), EC 1.4.3.21, 1.4.3.4, 1.4.9.2, 1.4.99.4
   Dopamine + H2O + O2 -> 3,4-Dihydroxyphenylacetaldehyde + Hydrogen peroxide + Ammonium  (periplasm)

2. Allantoinase, EC 3.5.2.5
   Allantoin + H2O -> Allantoate + H+  (cytosol)
   Genes: k141_118_282 or k141_18_34

3. Allantoate amidinohydrolase
   Allantoate + H2O + 2 H+ -> CO2 + Ammonium + S-ureidoglycine  (cytosol)
   Genes: k141_18_30

4. Ureidoglycine aminohydrolase
   H2O + S-ureidoglycine -> Ammonium + (-)-Ureidoglycolate  (cytosol)
   Genes: k141_18_31

5. Ureidoglycolate hydrolase, EC 3.5.1.116, 3.5.3.19
   H2O + 2 H+ + (-)-Ureidoglycolate -> CO2 + Glyoxylate + 2 Ammonium  (cytosol)
   Genes: k141_18_40

6. Carbamate kinase, EC 2.7.2.2
   ATP + CO2 + Ammonium <-> ADP + Carbamoyl phosphate + 2 H+  (cytosol)
   Genes: k141_118_281 or k141_18_25 or k141_32_40

7. Cyanate aminohydrolase, EC 4.2.1.104
   Cyanate + 3 H+ + Bicarbonate -> 2 CO2 + Ammonium  (cytosol)
   Genes: k141_99_6

8. Carboxylic acid dissociation
   CO2 + H2O <-> Carbonic acid  (cytosol)
   Genes: k141_99_5

9. NADH:flavorubredoxin oxidoreductase, EC 1.7.1.14
   H+ + Nicotinamide adenine dinucleotide - reduced + 2 Nitric oxide -> H2O + Nitrous oxide + Nicotinamide adenine dinucleotide  (cytosol)
   Genes: k141_118_460 and k141_118_461

10. Nitrate reductase (Ubiquinol-8)
   Nitrate [periplasm] + Ubiquinol-8 [cytosol] -> H2O [periplasm] + Nitrite [periplasm] + Ubiquinone-8 [cytosol]
   Genes: (k141_96_47 and k141_96_50 and k141_96_51) or (k141_96_47 and k141_96_48 and k141_96_49 and k141_96_50 and k141_96_51)

11. Nitrite Reductase (Ubiquinole-8, periplasm)
   2 H+ [periplasm] + Nitrite [periplasm] + 3 Ubiquinol-8 [cytosol] -> 2 H2O [periplasm] + Ammonium [periplasm] + 3 Ubiquinone-8 [cytosol]
   Genes: (k141_109_65 and k141_109_67 and k141_109_68) or (k141_109_65 and k141_109_66 and k141_109_67 and k141_109_68)

12. Nitrite Reductase (Menaquinole-8, periplasm)
   2 H+ [periplasm] + 3 Menaquinol 8 [cytosol] + Nitrite [periplasm] -> 2 H2O [periplasm] + 3 Menaquinone 8 [cytosol] + Ammonium [periplasm]
   Genes: (k141_109_65 and k141_109_67 and k141_109_68) or (k141_109_65 and k141_109_66 and k141_109_67 and k141_109_68)

13. Nitrate reductase (Menaquinol-8) (periplasm), EC 1.7.99.4
   Menaquinol 8 [cytosol] + Nitrate [periplasm] -> H2O [periplasm] + Menaquinone 8 [cytosol] + Nitrite [periplasm]
   Genes: (k141_96_47 and k141_96_50 and k141_96_51) or (k141_96_46 and k141_96_47 and k141_96_50 and k141_96_51)

14. Nitric oxide dioxygenase, EC 1.14.12.17
   Nicotinamide adenine dinucleotide - reduced + 2 Nitric oxide + 2 O2 -> H+ + Nicotinamide adenine dinucleotide + 2 Nitrate  (cytosol)
   Genes: k141_124_290

15. Ferredoxin-nitrate reductase, EC 1.7.7.2
   2 Reduced ferredoxin + 2 H+ + Nitrate -> 2 Oxidized ferredoxin + H2O + Nitrite  (cytosol)
   Genes: k141_22_22

16. Nitrite Reductase (NADPH), EC 1.7.1.4
   5 H+ + 3 Nicotinamide adenine dinucleotide phosphate - reduced + Nitrite -> 2 H2O + 3 Nicotinamide adenine dinucleotide phosphate + Ammonium  (cytosol)
   Genes: k141_26_168

17. Nitrite reductase (NADH)
   4 H+ + 3 Nicotinamide adenine dinucleotide - reduced + Nitrite -> H2O + 3 Nicotinamide adenine dinucleotide + Ammonium hydroxide  (cytosol)
   Genes: k141_26_168

18. Nitrite reductase (NADPH), EC 1.7.1.4
   4 H+ + 3 Nicotinamide adenine dinucleotide phosphate - reduced + Nitrite -> H2O + 3 Nicotinamide adenine dinucleotide phosphate + Ammonium hydroxide  (cytosol)
   Genes: k141_26_168

19. Nitrate reductase (NADH), EC 1.7.1.1, 1.7.1.2
   H+ + Nicotinamide adenine dinucleotide - reduced + Nitrate -> H2O + Nicotinamide adenine dinucleotide + Nitrite  (cytosol)
   Genes: k141_118_405 or k141_60_382

20. Nitrate reductase (Cytochrome c) periplasmic
   2 Ferrocytochrome C [cytosol] + 4 H+ [cytosol] + Nitrate [cytosol] -> 2 Ferricytochrome c [cytosol] + H2O [cytosol] + 2 H+ [periplasm] + Nitrite [cytosol]
   Genes: (k141_34_62 and k141_34_63) or (k141_34_62 and k141_34_63 and k141_34_65)

21. Nitric oxide dioxygenase, EC 1.14.12.17
   Nicotinamide adenine dinucleotide phosphate - reduced + 2 Nitric oxide + 2 O2 -> H+ + Nicotinamide adenine dinucleotide phosphate + 2 Nitrate  (cytosol)
   Genes: k141_124_290

22. Tyramine:oxygen oxidoreductase(deaminating)(flavin-containing) (periplasm), EC 1.4.3.21, 1.4.3.22, 1.4.3.4, 1.4.9.2, 1.4.99.4
   H2O + O2 + Tyramine -> 4-Hydroxyphenylacetaldehyde + Hydrogen peroxide + Ammonium  (periplasm)

23. Urea carboxylase, EC 6.3.4.6
   ATP + Bicarbonate + Urea <-> ADP + Allophanate + H+ + Phosphate  (cytosol)
   Genes: k141_41_109

24. Allophanate hydrolase, EC 3.5.1.54
   Allophanate + H2O + 3 H+ -> 2 CO2 + 2 Ammonium  (cytosol)
   Genes: k141_41_108 or k141_41_109 or (k141_41_108 and k141_41_109)

25. Glutamate dehydrogenase (NAD), EC 1.4.1.2, 1.4.1.3, 1.4.1.4
   L-Glutamate + H2O + Nicotinamide adenine dinucleotide <-> 2-Oxoglutarate + 2 H+ + Nicotinamide adenine dinucleotide - reduced + Ammonia  (cytosol)
   Genes: k141_60_209

26. L-glutamate ferredoxin oxidoreductase, EC 1.4.7.1
   2-Oxoglutarate + 2 Reduced ferredoxin + L-Glutamine + 2 H+ -> 2 Oxidized ferredoxin + 2 L-Glutamate  (cytosol)
   Genes: k141_110_56